A KEGG organism pathway
Organism: Serratia sp. FGI94 (Prokaryotes > Bacteria > Enterobacteria > Serratia)
Projected from a reference pathway through KEGG orthologs, so not all of it need apply to this organism.

Reactions:
  L-Methionine => S-Adenosyl-L-methionine. Orthophosphate + Diphosphate + S-Adenosyl-L-methionine <=> ATP + L-Methionine + H2O (R00177, EC 2.5.1.6). Catalysed by S-adenosylmethionine synthetase: D781_3695.
  cis-beta-D-Glucosyl-2-hydroxycinnamate => cis-2-Hydroxycinnamate. cis-beta-D-Glucosyl-2-hydroxycinnamate + H2O <=> cis-2-Hydroxycinnamate + D-Glucose (R04998, EC 3.2.1.21). Catalysed by beta-glucosidase: D781_1291.
  3-Dehydroshikimate => 3,5-Dehydroshikimate. 3-Dehydroshikimate + NADP+ <=> 3,5-Dehydroshikimate + NADPH + H+ (R12885, EC 1.1.1.25). Catalysed by shikimate dehydrogenase: D781_3969, D781_4231.

The pathway described above: Biosynthesis of various plant secondary metabolites - Serratia sp. FGI94
KEGG pathway smaf00999
Class: Metabolism > Biosynthesis of other secondary metabolites
